One carbon pool by folate in Candidatus Endolissoclinum patella L2
Subsystem of Path2Models BMID000000142185, a genome-scale metabolic model of Candidatus Endolissoclinum patella L2. It holds 23 reactions and 10 genes.
The model assigns no subsystems; reactions are grouped by the KEGG pathway of their KEGG reaction, so a group may be only a fragment of its pathway. Arrows are two-way because the pipeline did not curate directions.

- (6R)-5,10-methylenetetrahydrofolate + H2O + glycine ⇌ L-serine + (6S)-5,6,7,8-tetrahydrofolate in the intracellular. 5,10-Methylenetetrahydrofolate:glycine hydroxymethyltransferase (EC 2.1.2.1), encoded by A1OE_841 or A1OE_10. KEGG R00945.
- H(+) + N(2)-formyl-N(1)-(5-phospho-D-ribosyl)glycinamide(2-) + (6S)-5,6,7,8-tetrahydrofolate ⇌ 10-formyltetrahydrofolate(2-) + N(1)-(5-phospho-D-ribosyl)glycinamide(1-) in the intracellular. 10-Formyltetrahydrofolate:5'-phosphoribosylglycinamide formyltransferase (EC 2.1.2.2), encoded by A1OE_1292 or A1OE_1240. KEGG R04325.
- 10-formyltetrahydrofolate(2-) + 5-amino-1-(5-phospho-D-ribosyl)imidazole-4-carboxamide(2-) ⇌ 5-formamido-1-(5-phospho-D-ribosyl)imidazole-4-carboxamide(2-) + (6S)-5,6,7,8-tetrahydrofolate in the intracellular. 10-Formyltetrahydrofolate:5'-phosphoribosyl-5-amino-4-imidazolecarboxamide formyltransferase (EC 2.1.2.3), encoded by A1OE_1240 or A1OE_1292. KEGG R04560.
- NH4(+) + dihydrolipoylprotein + (6R)-5,10-methylenetetrahydrofolate ⇌ (6S)-5,6,7,8-tetrahydrofolate + S(8)-aminomethyldihydrolipoylprotein in the intracellular. S-aminomethyldihydrolipoylprotein:(6S)-tetrahydrofolate aminomethyltransferase (ammonia-forming) (EC 2.1.2.10), encoded by A1OE_10 or A1OE_841. KEGG R04125.
- L-methionine zwitterion + (6S)-5,6,7,8-tetrahydrofolate ⇌ homocysteine zwitterion + 5-methyltetrahydrofolate(2-) in the intracellular. 5-Methyltetrahydrofolate:L-homocysteine S-methyltransferase (EC 2.1.1.13, 2.1.1.14), encoded by A1OE_297. KEGG R00946.
- H(+) + (6R)-5,10-methylenetetrahydrofolate + NADPH ⇌ 5-methyltetrahydrofolate(2-) + NADP(+) in the intracellular. 5-methyltetrahydrofolate:NADP+ oxidoreductase (EC 1.5.1.20, 1.7.99.5), encoded by A1OE_299. KEGG R01224.
- H(+) + NADH(2-) + (6R)-5,10-methylenetetrahydrofolate ⇌ 5-methyltetrahydrofolate(2-) + NAD(+) in the intracellular. 5-methyltetrahydrofolate:NAD+ oxidoreductase (EC 1.5.1.20), encoded by A1OE_299. KEGG R07168.
- 2 H(+) + 2 reduced ferredoxin + (6R)-5,10-methylenetetrahydrofolate ⇌ 2 oxidized ferredoxin + 5-methyltetrahydrofolate(2-) in the intracellular. 5-methyltetrahydrofolate:ferredoxin oxidoreductase (EC 1.5.7.1), encoded by A1OE_299. KEGG R01217.
- H(+) + NADH(2-) + dihydrofolate(2-) ⇌ (6S)-5,6,7,8-tetrahydrofolate + NAD(+) in the intracellular. 5,6,7,8-tetrahydrofolate:NAD+ oxidoreductase (EC 1.5.1.3), encoded by A1OE_765. KEGG R00936.
- H(+) + NADH(2-) + folate ⇌ dihydrofolate(2-) + NAD(+) in the intracellular. dihydrofolate:NAD+ oxidoreductase (EC 1.5.1.3), encoded by A1OE_765. KEGG R02235.
- H(+) + dihydrofolate(2-) + NADPH ⇌ NADP(+) + (6S)-5,6,7,8-tetrahydrofolate in the intracellular. 5,6,7,8-tetrahydrofolate:NADP+ oxidoreductase (EC 1.5.1.3), encoded by A1OE_765. KEGG R00939.
- H(+) + NADPH + folate ⇌ dihydrofolate(2-) + NADP(+) in the intracellular. dihydrofolate:NADP+ oxidoreductase (EC 1.5.1.3), encoded by A1OE_765. KEGG R02236.
- (6R)-5,10-methylenetetrahydrofolate + NADP(+) ⇌ (6R)-5,10-methenyltetrahydrofolate + NADPH in the intracellular. 5,10-methylenetetrahydrofolate:NADP+ oxidoreductase (EC 1.5.1.5), encoded by A1OE_369. KEGG R01220.
- H2O + N(1)-(5-phospho-D-ribosyl)glycinamide(1-) + (6R)-5,10-methenyltetrahydrofolate ⇌ 2 H(+) + N(2)-formyl-N(1)-(5-phospho-D-ribosyl)glycinamide(2-) + (6S)-5,6,7,8-tetrahydrofolate in the intracellular. R04326 (EC 2.1.2.2), encoded by A1OE_1292. KEGG R04326.
- (6S)-5,6,7,8-tetrahydrofolate + N-formylmethionyl-tRNA(fMet) ⇌ 10-formyltetrahydrofolate(2-) + Met-tRNA(Met) in the intracellular. 10-Formyltetrahydrofolate:L-methionyl-tRNA N-formyltransferase (EC 2.1.2.9), encoded by A1OE_355. KEGG R03940.
- H2O + (6R)-5,10-methenyltetrahydrofolate ⇌ H(+) + 10-formyltetrahydrofolate(2-) in the intracellular. 5,10-Methenyltetrahydrofolate 5-hydrolase (decyclizing) (EC 3.5.4.9, 6.3.4.3), encoded by A1OE_369. KEGG R01655.
- ATP + formate + (6S)-5,6,7,8-tetrahydrofolate ⇌ 10-formyltetrahydrofolate(2-) + ADP + phosphate in the intracellular. Formate:tetrahydrofolate ligase (ADP-forming) (EC 3.5.4.9, 6.3.4.3), encoded by A1OE_1240 or A1OE_1292. KEGG R00943.
- 2 H(+) + 2 NADH(2-) + folate ⇌ (6S)-5,6,7,8-tetrahydrofolate + 2 NAD(+) in the intracellular. 5,6,7,8-tetrahydrofolate:NAD+ oxidoreductase (EC 1.5.1.3), encoded by A1OE_765. KEGG R00937.
- (6R)-5,10-methylenetetrahydrofolate + NAD(+) ⇌ NADH(2-) + (6R)-5,10-methenyltetrahydrofolate in the intracellular. 5,10-methylenetetrahydrofolate:NAD+ oxidoreductase (EC 1.5.1.15, 1.5.1.5), encoded by A1OE_369. KEGG R01218.
- H(+) + ATP + 5-Formyltetrahydrofolate ⇌ H(+) + (6R)-5,10-methenyltetrahydrofolate + ADP + phosphate in the intracellular. 5-Formyltetrahydrofolate cyclo-ligase (ADP-forming) (EC 6.3.3.2), encoded by A1OE_498. KEGG R02301.
- H2O + (6R)-5,10-methenyltetrahydrofolate ⇌ H(+) + 5-Formyltetrahydrofolate in the intracellular. S-Aminomethyldihydrolipoylprotein:(6S)-tetrahydrofolate aminomethyltransferase (ammonia-forming) (EC 2.1.2.10), encoded by A1OE_10. KEGG R02300.
- 2 H(+) + 2 NADPH + folate ⇌ 2 NADP(+) + (6S)-5,6,7,8-tetrahydrofolate in the intracellular. 5,6,7,8-tetrahydrofolate:NADP+ oxidoreductase (EC 1.5.1.3), encoded by A1OE_765. KEGG R00940.
- D-alanine zwitterion + (6R)-5,10-methylenetetrahydrofolate + H2O ⇌ 2-methylserine zwitterion + (6S)-5,6,7,8-tetrahydrofolate in the intracellular. 5,10-Methylenetetrahydrofolate:D-alanine 2-hydroxymethyltransferase (EC 2.1.2.7), encoded by A1OE_10 or A1OE_841. KEGG R01225.